Pathway: Glyoxylate and dicarboxylate metabolism - Enterobacter sp. E20
KEGG pathway enx00630
Organism: Enterobacter sp. E20 (Prokaryotes > Bacteria > Enterobacteria > Enterobacter)
Projected from a reference pathway through KEGG orthologs, so not all of it need apply to this organism.
Class: Metabolism > Carbohydrate metabolism

Glyoxylate cycle (module M00012, complete in this genome):
1) Acetyl-CoA + Oxaloacetate <=> Citrate. Citrate + CoA <=> Acetyl-CoA + H2O + Oxaloacetate (R00351, EC 2.3.3.1). Catalysed by citrate synthase: gltA (NI40_006025).
2) Citrate <=> cis-Aconitate. Citrate <=> cis-Aconitate + H2O (R01325, EC 4.2.1.3). Catalysed by aconitate hydratase: NI40_012635; aconitate hydratase 2 / 2-methylisocitrate dehydratase: NI40_003660.
3) cis-Aconitate <=> Isocitrate. Isocitrate <=> cis-Aconitate + H2O (R01900, EC 4.2.1.3). Catalysed by aconitate hydratase: NI40_012635; aconitate hydratase 2 / 2-methylisocitrate dehydratase: NI40_003660.
4) Isocitrate => Glyoxylate. Isocitrate <=> Succinate + Glyoxylate (R00479, EC 4.1.3.1). Catalysed by isocitrate/methylisocitrate lyase: NI40_001095.
5) Acetyl-CoA + Glyoxylate <=> (S)-Malate. (S)-Malate + CoA <=> Acetyl-CoA + H2O + Glyoxylate (R00472, EC 2.3.3.9). Catalysed by malate synthase: NI40_001090.
6) (S)-Malate <=> Oxaloacetate. (S)-Malate + NAD+ <=> Oxaloacetate + NADH + H+ (R00342, EC 1.1.1.37). Catalysed by malate dehydrogenase: NI40_019945.

Further reactions:
* Acetyl-CoA => Acetoacetyl-CoA. 2 Acetyl-CoA <=> CoA + Acetoacetyl-CoA (R00238, EC 2.3.1.9). Catalysed by acetyl-CoA C-acetyltransferase: NI40_018000, NI40_009335.
* 2-Phosphoglycolate => Glycolate. 2-Phosphoglycolate + H2O <=> Glycolate + Orthophosphate (R01334, EC 3.1.3.18). Catalysed by phosphoglycolate phosphatase: NI40_020550.
* Hydrogen peroxide => Oxygen. 2 Hydrogen peroxide <=> Oxygen + 2 H2O (R00009, EC 1.11.1.6). Catalysed by catalase: NI40_004270, katE (NI40_009210).
* Glycine => L-Serine. 5,10-Methylenetetrahydrofolate + Glycine + H2O <=> Tetrahydrofolate + L-Serine (R00945, EC 2.1.2.1). Catalysed by glycine hydroxymethyltransferase: NI40_016595.
* Hydroxypyruvate => D-Glycerate. D-Glycerate + NAD+ <=> Hydroxypyruvate + NADH + H+ (R01388, EC 1.1.1.81). Catalysed by glyoxylate/hydroxypyruvate/2-ketogluconate reductase: NI40_000820; glyoxylate/hydroxypyruvate reductase: ghrA (NI40_007760).
* Hydroxypyruvate => D-Glycerate. D-Glycerate + NADP+ <=> Hydroxypyruvate + NADPH + H+ (R01392, EC 1.1.1.79, 1.1.1.81). Catalysed by glyoxylate/hydroxypyruvate/2-ketogluconate reductase: NI40_000820; glyoxylate/hydroxypyruvate reductase: ghrA.
* Glycine => Ammonia. Glycine + Tetrahydrofolate + NAD+ <=> 5,10-Methylenetetrahydrofolate + Ammonia + CO2 + NADH + H+ (R01221, EC 1.4.1.27). Catalysed by glycine cleavage system P protein (glycine dehydrogenase): NI40_018185; dihydrolipoyl dehydrogenase: NI40_003645; glycine cleavage system T protein (aminomethyltransferase): gcvT (NI40_018195); glycine cleavage system H protein: NI40_018190.
* Formate <=> CO2. Formate + NAD+ <=> H+ + CO2 + NADH (R00519, EC 1.17.1.9). Catalysed by formate dehydrogenase: NI40_012460; formate dehydrogenase major subunit: NI40_021895, NI40_021900; formate dehydrogenase iron-sulfur subunit: NI40_021905; formate dehydrogenase subunit gamma: NI40_021910.
* Glycolate <=> Glyoxylate. Glycolate + NADP+ <=> Glyoxylate + NADPH + H+ (R00465, EC 1.1.1.79). Catalysed by glyoxylate/hydroxypyruvate/2-ketogluconate reductase: NI40_000820; glyoxylate/hydroxypyruvate reductase: ghrA.
* L-Glutamate => L-Glutamine. ATP + L-Glutamate + Ammonia <=> ADP + Orthophosphate + L-Glutamine (R00253, EC 6.3.1.2). Catalysed by glutamine synthetase: glnA (NI40_021980).
* D-Glycerate <=> 2-Hydroxy-3-oxopropanoate. D-Glycerate + NAD+ <=> 2-Hydroxy-3-oxopropanoate + NADH + H+ (R01745, EC 1.1.1.60). Catalysed by 2-hydroxy-3-oxopropionate reductase: garR (NI40_019505).
* D-Glycerate <=> 2-Hydroxy-3-oxopropanoate. D-Glycerate + NADP+ <=> 2-Hydroxy-3-oxopropanoate + NADPH + H+ (R01747, EC 1.1.1.60). Catalysed by 2-hydroxy-3-oxopropionate reductase: garR.
* D-Glycerate => 2-Phospho-D-glycerate. D-Glycerate + ATP <=> 2-Phospho-D-glycerate + ADP (R08572, EC 2.7.1.165). Catalysed by glycerate 2-kinase: NI40_017730.
* Acetate => Acetyl-CoA. ATP + Acetate + CoA <=> AMP + Diphosphate + Acetyl-CoA (R00235, EC 6.2.1.1). Catalysed by acetyl-CoA synthetase: NI40_001675.
* 4-Hydroxy-2-oxoglutarate <=> Pyruvate + Glyoxylate (R00470, EC 4.1.3.42). Catalysed by 2-dehydro-3-deoxyphosphogluconate aldolase / (4S)-4-hydroxy-2-oxoglutarate aldolase: NI40_013605.
* N-Formylderivatives => Formate. 10-Formyltetrahydrofolate + H2O <=> Formate + Tetrahydrofolate (R00944, EC 3.5.1.10). Catalysed by formyltetrahydrofolate deformylase: NI40_012885.

Compounds on the reference map, across all species:
Oxygen; CO2; Ammonia; Pyruvate; Acetyl-CoA; L-Glutamate; 2-Oxoglutarate; Hydrogen peroxide; Acetate; Oxaloacetate; Glycine; Succinate; Glyoxylate; Formate; L-Glutamine; L-Serine; Succinyl-CoA; Propanoyl-CoA; Glycerone phosphate; Butanoyl-CoA; (S)-Malate; Citrate; Glycolate; Hydroxypyruvate; 3-Phospho-D-glycerate; Oxalate; D-Glycerate; Glycolaldehyde; Isocitrate; Oxalyl-CoA; Acetoacetyl-CoA; cis-Aconitate; meso-Tartaric acid; 2-Phospho-D-glycerate; (S)-Methylmalonyl-CoA; Formyl-CoA; Crotonoyl-CoA; Pentanoyl-CoA; (R,R)-Tartaric acid; Dihydroxyfumarate; 2-Phosphoglycolate; 4-Hydroxy-2-oxoglutarate; 2-Hydroxy-3-oxopropanoate; D-Ribulose 1,5-bisphosphate; (R)-Methylmalonyl-CoA; Ethylene glycol; Mesaconate; 3-Ethylmalate; 3-Oxalomalate; 3-Propylmalate; Formyl phosphate; 2-Hydroxy-3-oxoadipate; 2-Hydroxy-3-oxosuccinate; trans-2,3-Epoxysuccinate; (R)-3-Hydroxybutanoyl-CoA; L-threo-3-Methylaspartate; L-Malyl-CoA; L-erythro-3-Methylmalyl-CoA; 2-Methylfumaryl-CoA; N-Formylderivatives; (2S)-Ethylmalonyl-CoA; (2S)-Methylsuccinyl-CoA; (2R)-Ethylmalonyl-CoA; D-Ribulose 1-phosphate

Modules complete in this genome:
* Glyoxylate cycle (M00012)
* Glycine cleavage system (M00621)

Related pathways:
* Glycolysis / Gluconeogenesis; Citrate cycle (TCA cycle); Pentose phosphate pathway; Ascorbate and aldarate metabolism; Fatty acid degradation; Purine metabolism; Alanine, aspartate and glutamate metabolism; Glycine, serine and threonine metabolism; Pyruvate metabolism; Carbon fixation by Calvin cycle; Vitamin B6 metabolism; Nitrogen metabolism
